Purine metabolism in an organism or community that the file does not name
Subsystem of LF_bin_15_pep (JianfengLiu1/Biohydrogen_GEMs_iMeta), a genome-scale metabolic model of an organism or community that the file does not name. It holds 10 reactions and 6 genes.
The model file names no subsystems; reactions are grouped by the subsystem or pathway that their identifiers have in BiGG, VMH, KEGG or MetaCyc, so a group may be only a fragment of its pathway.

1. DGTP:pyruvate 2-O-phosphotransferase, cytosol, EC 2.7.1.40
   DGDP + H+ + Phosphoenolpyruvate -> DGTP + Pyruvate  (cytosol)
   Genes: LF_bin_15_GM001724

2. AP3S
   ADP + ATP + 4 H+ -> P1,P3-Bis(5-adenosyl) triphosphate + Diphosphate  (cytosol)
   Genes: LF_bin_15_GM000348

3. TPHAP
   H2O + P1,P3-Bis(5-adenosyl) triphosphate -> ADP + AMP + 5 H+  (cytosol)

4. Deoxyguanosine kinase, EC 2.7.1.113, 2.7.1.145, 2.7.1.74
   ATP + Deoxyguanosine -> ADP + DGMP + H+  (cytosol)
   Genes: LF_bin_15_GM002258

5. GDPDPKE
   ATP + GTP + 6 H+ -> AMP + PppGpp  (cytosol)
   Genes: LF_bin_15_GM000918

6. GDTPR
   H2O + PppGpp -> 8 H+ + Phosphate + Guanosine 3',5'-bis(diphosphate)  (cytosol)
   Genes: LF_bin_15_GM000745

7. PPGPPDPE
   H2O + PppGpp -> GTP + 7 H+ + Diphosphate  (cytosol)
   Genes: LF_bin_15_GM000918

8. Nucleoside diphosphate kinase  ATPIDP, EC 2.7.4.6
   ATP + IDP <-> ADP + ITP  (cytosol)
   Genes: LF_bin_15_GM000900

9. R1PI
   2-Deoxy-D-ribose 1-phosphate + 2 H+ <-> 2-deoxy-alpha-D-ribose 1-phosphate  (cytosol)

10. DATP:pyruvate O2-phosphotransferase Purine metabolism EC:2.7.1.40
   DADP + H+ + Phosphoenolpyruvate -> DATP + Pyruvate  (cytosol)
   Genes: LF_bin_15_GM001724